De Novo Triacylglycerol Biosynthesis TG(18:1(9Z)/14:0/20:4(5Z,8Z,11Z,14Z)) (PW133474)

Organism: Mus musculus
Category: Metabolic
Propagated by homology from PW016938

Description
A triglyceride (TG, triacylglycerol, TAG, or triacylglyceride) is an ester derived from glycerol and three fatty acids. Triglycerides are the main constituents of body fat in humans and other animals, as well as vegetable fat. They are also present in the blood to enable the bidirectional transference of adipose fat and blood glucose from the liver, and are a major component of human skin oils. (Wikipedia) De novo biosynthesis of triglycerides is also known as the phosphatidic acid pathway, and it is mainly associated with the liver and adipose tissue. All membrane-localized enzymes are coloured dark green in the image. First, dihydroxyacetone phosphate (or glycerone phosphate) from glycolysis is used by the cytosolic enzyme glycerol-3-phosphate dehydrogenase [NAD(+)] to synthesize sn-glycerol 3-phosphate. Second, the mitochondrial outer membrane enzyme glycerol-3-phosphate acyltransferase esterifies an acyl-group to the sn-1 position of sn-glycerol 3-phosphate to form 1-acyl-sn-glycerol 3-phosphate (lysophosphatidic acid or LPA). The next three steps are localized to the endoplasmic reticulum membrane. The enzyme 1-acyl-sn-glycerol-3-phosphate acyltransferase converts LPA into phosphatidic acid (1,2-diacyl-sn-glycerol 3-phosphate) by esterifying an acyl-group to the sn-2 position of the glycerol backbone. Next, magnesium-dependent phosphatidate phosphatase catalyzes the conversion of phosphatidic acid into diacylglycerol. Last, the enzyme diacylglycerol O-acyltransferase synthesizes triacylglycerol from diacylglycerol and a fatty acyl-CoA.

Proteins
Glycerol-3-phosphate dehydrogenase [NAD(+)], cytoplasmic (Gpd1, P13707)

Metabolites
Arachidonyl-CoA; Coenzyme A; DG(18:1(9Z)/14:0/0:0); Dihydroxyacetone phosphate; Glycerol 3-phosphate; Hydrogen Ion; LysoPA(18:1(9Z)/0:0); NAD; NADH; Oleoyl-CoA; PA(18:1(9Z)/14:0); Phosphate; Tetradecanoyl-CoA ; TG(18:1(9Z)/14:0/20:4(5Z,8Z,11Z,14Z))[iso6]; Water

Reactions among these elements
1. Dihydroxyacetone phosphate + NADH => Glycerol 3-phosphate + NAD; catalysed by Glycerol-3-phosphate dehydrogenase [NAD(+)], cytoplasmic (Gpd1)
2. Oleoyl-CoA + Glycerol 3-phosphate => Coenzyme A + LysoPA(18:1(9Z)/0:0); catalysed by Glycerol-3-phosphate acyltransferase (Gpam), glycerol-3-phosphate acyltransferase
3. LysoPA(18:1(9Z)/0:0) + Tetradecanoyl-CoA  => Coenzyme A + PA(18:1(9Z)/14:0); catalysed by 1-Acyl-sn-glycerol-3-phosphate acyltransferase
4. PA(18:1(9Z)/14:0) + Water => DG(18:1(9Z)/14:0/0:0) + Phosphate; catalysed by Phosphatidate phosphatase
5. DG(18:1(9Z)/14:0/0:0) + Arachidonyl-CoA => TG(18:1(9Z)/14:0/20:4(5Z,8Z,11Z,14Z))[iso6] + Coenzyme A; catalysed by Diacylglycerol O-acyltransferase